Cardiolipin Biosynthesis CL(i-12:0/18:2(9Z,11Z)/i-24:0/a-25:0) (SMP0049433, PW050341)

Organism: Homo sapiens
Category: Disease

Description
Cardiolipin (CL) is an important component of the inner mitochondrial membrane where it constitutes about 20% of the total lipid composition. It is essential for the optimal function of numerous enzymes that are involved in mitochondrial energy metabolism. (Wikipedia) Cardiolipin biosynthesis occurs mainly in the mitochondria, but there also exists an alternative synthesis route for CDP-diacylglycerol that takes place in the endoplasmic reticulum. This second route may supplement this pathway. All membrane-localized enzymes are coloured dark green in the image. First, dihydroxyacetone phosphate (or glycerone phosphate) from glycolysis is used by the cytosolic enzyme glycerol-3-phosphate dehydrogenase [NAD(+)] to synthesize sn-glycerol 3-phosphate. Second, the mitochondrial outer membrane enzyme glycerol-3-phosphate acyltransferase esterifies an acyl-group to the sn-1 position of sn-glycerol 3-phosphate to form 1-acyl-sn-glycerol 3-phosphate (lysophosphatidic acid or LPA). Third, the enzyme 1-acyl-sn-glycerol-3-phosphate acyltransferase converts LPA into phosphatidic acid (PA or 1,2-diacyl-sn-glycerol 3-phosphate) by esterifying an acyl-group to the sn-2 position of the glycerol backbone. PA is then transferred to the inner mitochondrial membrane to continue cardiolipin synthesis. Fourth, magnesium-dependent phosphatidate cytidylyltransferase catalyzes the conversion of PA into CDP-diacylglycerol. Fifth, CDP-diacylglycerol--glycerol-3-phosphate 3-phosphatidyltransferase synthesizes phosphatidylglycerophosphate (PGP). Sixth, phosphatidylglycerophosphatase and protein-tyrosine phosphatase dephosphorylates PGP to form phosphatidylglycerol (PG). Last, cardiolipin synthase catalyzes the synthesis of cardiolipin by transferring a phosphatidyl group from a second CDP-diacylglycerol to PG. It requires a divalent metal cation cofactor. Newly synthesized cardiolipins undergo remodeling, a process carried out by the enzyme tafazzin. A mutated tafazzin gene disrupts this post-synthetic remodeling and causes Barth syndrome (BTHS), an X-linked human disease (PMID: 16973164). BTHS patients seem to lack acyl specificity and consequently, many potential cardiolipin species can exist (PMID: 16226238).

Proteins
Phosphatidate cytidylyltransferase 2 (CDS2, O95674); Cardiolipin synthase (CRLS1, Q9UJA2); CDP-diacylglycerol--glycerol-3-phosphate 3-phosphatidyltransferase, mitochondrial (PGS1, Q32NB8); Glycerol-3-phosphate acyltransferase 1, mitochondrial (GPAM, Q9HCL2); Glycerol-3-phosphate dehydrogenase [NAD(+)], cytoplasmic (GPD1, P21695); Phosphatidylglycerophosphatase and protein-tyrosine phosphatase 1 (PTPMT1, Q8WUK0); 1-acyl-sn-glycerol-3-phosphate acyltransferase epsilon (AGPAT5, Q9NUQ2)

Metabolites
(9Z,11Z)-Octadecadienoyl-CoA; CDP-DG(i-12:0/18:2(9Z,11Z)); CDP-DG(i-24:0/a-25:0); CL(i-12:0/18:2(9Z,11Z)/i-24:0/a-25:0); Coenzyme A; Cytidine monophosphate; Cytidine triphosphate; Dihydroxyacetone phosphate; Glycerol 3-phosphate; Hydrogen Ion; Isododecanoyl-CoA; LPA(i-12:0/0:0); NAD; NADH; PA(i-12:0/18:2(9Z,11Z)); PG(i-12:0/18:2(9Z,11Z)); PGP(i-12:0/18:2(9Z,11Z)); Phosphate; Pyrophosphate; Water

Reactions
1. NADH + Dihydroxyacetone phosphate + Hydrogen Ion => NAD + Glycerol 3-phosphate; enzyme: Glycerol-3-phosphate dehydrogenase [NAD(+)], cytoplasmic (GPD1)
2. Isododecanoyl-CoA + Glycerol 3-phosphate => Coenzyme A + LPA(i-12:0/0:0); enzyme: Glycerol-3-phosphate acyltransferase 1, mitochondrial (GPAM)
3. LPA(i-12:0/0:0) + (9Z,11Z)-Octadecadienoyl-CoA => Coenzyme A + PA(i-12:0/18:2(9Z,11Z)); enzyme: 1-acyl-sn-glycerol-3-phosphate acyltransferase epsilon (AGPAT5)
4. Cytidine triphosphate + PA(i-12:0/18:2(9Z,11Z)) => CDP-DG(i-12:0/18:2(9Z,11Z)) + Pyrophosphate; enzyme: Phosphatidate cytidylyltransferase 2 (CDS2); EC 2.7.7.41
5. CDP-DG(i-12:0/18:2(9Z,11Z)) + Glycerol 3-phosphate => Cytidine monophosphate + PGP(i-12:0/18:2(9Z,11Z)); enzyme: CDP-diacylglycerol--glycerol-3-phosphate 3-phosphatidyltransferase, mitochondrial (PGS1); EC 2.7.8.5
6. PGP(i-12:0/18:2(9Z,11Z)) + Water => PG(i-12:0/18:2(9Z,11Z)) + Phosphate; enzyme: Phosphatidylglycerophosphatase and protein-tyrosine phosphatase 1 (PTPMT1)
7. CDP-DG(i-24:0/a-25:0) + PG(i-12:0/18:2(9Z,11Z)) => Cytidine monophosphate + CL(i-12:0/18:2(9Z,11Z)/i-24:0/a-25:0); enzyme: Cardiolipin synthase (CRLS1)

Linked pathways
Glycolysis via Dihydroxyacetone phosphate

References
PMID 16678169, PMID 21173190, PMID 22409430, PMID 18238778, PMID 16460752, PMID 24549054, PMID 7772607, PMID 14702039, PMID 17974005